# Cardiolipin Biosynthesis CL(18:0/18:0/18:1(11Z)/16:0) (SMP0028029, PW028906)

Organism: Homo sapiens
Category: Metabolic

## Steps
1. NADH + Dihydroxyacetone phosphate + Hydrogen Ion => NAD + Glycerol 3-phosphate; catalyst: Glycerol-3-phosphate dehydrogenase [NAD(+)], cytoplasmic (GPD1)
2. Stearoyl-CoA + Glycerol 3-phosphate => Coenzyme A + LPA(18:0/0:0); catalyst: Glycerol-3-phosphate acyltransferase 1, mitochondrial (GPAM)
3. Stearoyl-CoA + LPA(18:0/0:0) => Coenzyme A + PA(18:0/18:0); catalyst: 1-acyl-sn-glycerol-3-phosphate acyltransferase epsilon (AGPAT5)
4. Cytidine triphosphate + PA(18:0/18:0) => Pyrophosphate + CDP-DG(18:0/18:0); catalyst: Phosphatidate cytidylyltransferase 2 (CDS2); EC 2.7.7.41
5. CDP-DG(18:0/18:0) + Glycerol 3-phosphate => Cytidine monophosphate + PGP(18:0/18:0); catalyst: CDP-diacylglycerol--glycerol-3-phosphate 3-phosphatidyltransferase, mitochondrial (PGS1); EC 2.7.8.5
6. Water + PGP(18:0/18:0) => PG(18:0/18:0) + Phosphate; catalyst: Phosphatidylglycerophosphatase and protein-tyrosine phosphatase 1 (PTPMT1)
7. PG(18:0/18:0) + CDP-DG(18:1(11Z)/16:0) => Cytidine monophosphate + CL(18:0/18:0/18:1(11Z)/16:0); catalyst: Cardiolipin synthase (CRLS1)

## Linked pathways
Glycolysis via Dihydroxyacetone phosphate

## Proteins
Phosphatidate cytidylyltransferase 2 (CDS2, O95674); Cardiolipin synthase (CRLS1, Q9UJA2); CDP-diacylglycerol--glycerol-3-phosphate 3-phosphatidyltransferase, mitochondrial (PGS1, Q32NB8); Glycerol-3-phosphate acyltransferase 1, mitochondrial (GPAM, Q9HCL2); Glycerol-3-phosphate dehydrogenase [NAD(+)], cytoplasmic (GPD1, P21695); Phosphatidylglycerophosphatase and protein-tyrosine phosphatase 1 (PTPMT1, Q8WUK0); 1-acyl-sn-glycerol-3-phosphate acyltransferase epsilon (AGPAT5, Q9NUQ2)

## Metabolites
CDP-DG(18:0/18:0); CDP-DG(18:1(11Z)/16:0); CL(18:0/18:0/18:1(11Z)/16:0); Coenzyme A; Cytidine monophosphate; Cytidine triphosphate; Dihydroxyacetone phosphate; Glycerol 3-phosphate; Hydrogen Ion; LPA(18:0/0:0); NAD; NADH; PA(18:0/18:0); PG(18:0/18:0); PGP(18:0/18:0); Phosphate; Pyrophosphate; Stearoyl-CoA; Water

## Summary
Cardiolipin (CL) is an important component of the inner mitochondrial membrane where it constitutes about 20% of the total lipid composition. It is essential for the optimal function of numerous enzymes that are involved in mitochondrial energy metabolism. (Wikipedia) Cardiolipin biosynthesis occurs mainly in the mitochondria, but there also exists an alternative synthesis route for CDP-diacylglycerol that takes place in the endoplasmic reticulum. This second route may supplement this pathway. All membrane-localized enzymes are coloured dark green in the image. First, dihydroxyacetone phosphate (or glycerone phosphate) from glycolysis is used by the cytosolic enzyme glycerol-3-phosphate dehydrogenase [NAD(+)] to synthesize sn-glycerol 3-phosphate. Second, the mitochondrial outer membrane enzyme glycerol-3-phosphate acyltransferase esterifies an acyl-group to the sn-1 position of sn-glycerol 3-phosphate to form 1-acyl-sn-glycerol 3-phosphate (lysophosphatidic acid or LPA). Third, the enzyme 1-acyl-sn-glycerol-3-phosphate acyltransferase converts LPA into phosphatidic acid (PA or 1,2-diacyl-sn-glycerol 3-phosphate) by esterifying an acyl-group to the sn-2 position of the glycerol backbone. PA is then transferred to the inner mitochondrial membrane to continue cardiolipin synthesis. Fourth, magnesium-dependent phosphatidate cytidylyltransferase catalyzes the conversion of PA into CDP-diacylglycerol. Fifth, CDP-diacylglycerol--glycerol-3-phosphate 3-phosphatidyltransferase synthesizes phosphatidylglycerophosphate (PGP). Sixth, phosphatidylglycerophosphatase and protein-tyrosine phosphatase dephosphorylates PGP to form phosphatidylglycerol (PG). Last, cardiolipin synthase catalyzes the synthesis of cardiolipin by transferring a phosphatidyl group from a second CDP-diacylglycerol to PG. It requires a divalent metal cation cofactor.

## References
PMID 16678169, PMID 21173190, PMID 22409430, PMID 18238778, PMID 16460752, PMID 24549054, PMID 7772607, PMID 14702039, PMID 17974005